One subsystem of AGORA2 Escherichia coli KTE209, a genome-scale metabolic model of Escherichia coli KTE209, version 2.01: 571 reactions and 115 genes.

1. Demand for ATP, Cytosolic
   ATP + Water -> ADP + proton + hydrogenphosphate  (cytosol)

2. DNA replication
   -> DNA replication  (cytosol)
   Genes: unknown gene and (WP_000059111.1 or A15S_RS14435) and A15S_RS13910 and unknown gene and (A15S_RS22195 or WP_001281253.1) and unknown gene and A15S_RS05560 and A15S_RS08250 and (WP_001304419.1 or A15S_RS04375) and A15S_RS17875 and unknown genes and A15S_RS14440 and A15S_RS17960 and (A15S_RS17680 or WP_000844628.1 or WP_000918851.1) and (WP_001298010.1 or A15S_RS14450) and unknown gene and A15S_RS21400 and A15S_RS09690 and unknown gene and A15S_RS07600 and (A15S_RS00340 or A15S_RS12470 or WP_000290834.1 or WP_000126681.1) and A15S_RS13215

3. Protein biosynthesis
   -> Protein biosynthesis  (cytosol)
   Genes: A15S_RS16475 and A15S_RS05610 and A15S_RS09670 and A15S_RS17245 and A15S_RS11470 and A15S_RS16525 and A15S_RS14865 and A15S_RS01615 and A15S_RS06455 and A15S_RS16550 and A15S_RS16185 and A15S_RS16515 and A15S_RS10505 and A15S_RS02700 and A15S_RS16545 and A15S_RS16575 and A15S_RS16570 and A15S_RS20300 and A15S_RS12925 and A15S_RS17685 and A15S_RS16960 and A15S_RS02690 and A15S_RS16480 and (A15S_RS09030 or A15S_RS16585) and A15S_RS16490 and A15S_RS16505 and A15S_RS17140 and A15S_RS14870 and A15S_RS16540 and A15S_RS16535 and A15S_RS16510 and A15S_RS21450 and A15S_RS17145 and A15S_RS16530 and A15S_RS16520 and (A15S_RS19095 or A15S_RS12085) and A15S_RS16595 and A15S_RS02685 and A15S_RS16500 and A15S_RS16600 and unknown gene and A15S_RS16560 and A15S_RS09765 and A15S_RS16590 and A15S_RS16565 and A15S_RS16375 and A15S_RS16485 and A15S_RS16495 and A15S_RS02680 and A15S_RS16555 and A15S_RS11480 and A15S_RS15235 and A15S_RS10515 and unknown gene and A15S_RS15230 and A15S_RS20055 and unknown gene and A15S_RS16370 and A15S_RS01975 and A15S_RS07590 and A15S_RS02695 and (A15S_RS13210 or A15S_RS09025) and A15S_RS07995 and A15S_RS06290 and A15S_RS14430 and A15S_RS11190 and A15S_RS22760 and A15S_RS12930 and (A15S_RS16645 or WP_000004425.1) and A15S_RS20720 and A15S_RS11465 and A15S_RS20315 and A15S_RS12920 and unknown gene and A15S_RS16955 and A15S_RS03080 and A15S_RS16610

4. RNA transcription
   -> RNA transcription  (cytosol)
   Genes: A15S_RS12910 and unknown genes and A15S_RS20485 and unknown gene and A15S_RS12915 and (WP_000437380.1 or A15S_RS17675) and A15S_RS20310 and A15S_RS21760 and A15S_RS17730 and A15S_RS16605 and (WP_001617290.1 or A15S_RS17225) and (A15S_RS14425 or WP_000239730.1)

Boundary reactions, cytosol, leaves the system: 4-Hydroxy-benzyl alcohol; 5-deoxyribose; 5-Methylthio-D-ribose; S-Adenosyl-4-methylthio-2-oxobutanoate; glycolaldehyde; Hydroquinone; Sodium; Biotin; 5-Deoxyadenosine; glycine betaine; KDO(2)-lipid IV(A) with laurate; [ThiS protein].

Boundary reactions, cytosol, both ways: 4,5-dihydroxy-2,3-pentanedione; Produced biomass; 5,6-Dimethylbenzimidazole; Sulfur; Thiocarboxy-[ThiS protein].

Boundary reactions, extracellular space, both ways: 1,5-Diaminopentane; 1-hydroxy S-ibuprofen; 1-hydroxy S-ibuprofen-glucuronide; 1-OH-midazolam-glucuronide; 1-OH-midazolam; 2-Dehydro-3-deoxy-D-gluconate; 2-Demethylmenaquinone 8; 2-hydroxy-atorvastatin-acid / ortho-hydroxy-atorvastatin acid; 2-hydroxy-atorvastatin-acyl-glucuronide; 2-hydroxy-atorvastatin-lactone / ortho-hydroxy-atorvastatin lactone; 2-hydroxy-atorvastatin-lactone-glucuronide; 2-hydroxy-S-ibuprofen; 2-hydroxy S-ibuprofen-glucuronide; 2-Hydroxyphenylacetate; 2-Oxobutanoate; 2-Hydroxycarbamazepine; 2-Hydroxy Carbamazepine Glucuronide; 2-Hydroxymetronidazole; 2-Hydroxymetronidazole Glucuronide; 3-hydroxy S-ibuprofen; 3-hydroxy S-ibuprofen-glucuronide; 3-methoxy-acetaminophen; 3-Hydroxycarbamazepine; 3-Hydroxy Carbamazepine Glucuronide; 3-Hydroxydesloratadine; 3-Hydroxydesloratadine Glucuronide; 3-Hydroxy N-Desethylamiodarone (3-Hydroxy_MDEA) (M8); 3-Hydroxy N-Desethylamiodarone Glucuronide (3-Hydroxy_MDEA_Glc) (M15); 3-Hydroxymorphinan; 3-Hydroxymorphinan O-Glucuronide; 4-Aminobutanoate; 4-Aminobenzoate; 4-Dehydroxytempol; 4-Dehydroxytempol 1-O-Glucuronide; 4-OH-midazolam-glucuronide; 4-Hydroxydiclofenac; 4-Hydroxydiclofenac Glucuronide; 4-Hydroxybenzyl Ketoprofen; 4-Hydroxybenzyl Ketoprofen Glucuronide; 4-Hydroxy Levamisole (M1); 4-Hydroxy Levamisole Glucuronide; 4-Hydroxymethamphetamine; 4-Hydroxymethamphetamine Glucuronide; 4-Hydroxypropanolol; 4-Hydroxypropranolol Glucuronide; 4-Hydroxytriazolam; 4-Hydroxy Triazolam Glucuronide; 4-Hydroxyvoriconazole; 4-Hydroxyvoriconazole Glucuronide; 4-OH-midazolam; 5-Aminosalicylic Acid (Mesalamine); 5-Fluorouracil; 5-Methyltetrahydrofolate; 5-Hydroxy-Sulfapyridine; 5-Hydroxy-Sulfapyridine-O-Glucuronide; 5-hydroxy-fluvastatin; 5-hydroxy-fluvastatin-glucuronide; 6-beta-OH-gliclazide; 6-beta-OH-gliclazide-glucuronide; 6-hydroxy-fluvastatin; 6-hydroxy-fluvastatin-glucuronide; 7-beta-OH-gliclazide; 7-beta-OH-gliclazide-glucuronide; 7-Dehydrochenodeoxycholate; 3alpha,12alpha-Dihydroxy-7-oxo-5beta-cholanate; 7-hydroxy-Efavirenz; 7-hydroxy-Efavirenz Glucuronide; 8,14-Dihydroxyefavirenz; 8,14-Dihydroxyefavirenz Glucuronide; 8-hydroxy-Efavirenz; 8-hydroxy-Efavirenz Glucuronide; chenodeoxycholate; L-cysteate(1-); N-Hydroxylated Phenacetin; N-Hydroxylated Phenacetin Glucuronide; R-6-Hydroxywarfarin; R-6-Hydroxywarfarin Glucuronate; R-7-Hydroxywarfarin; R-7-Hydroxy Warfarin Glucuronate; R-8-Hydroxywarfarin; R-8-Hydroxywarfarin Glucuronate; S-4-Hydroxywarfarin; S-4-Hydroxywarfarin Glucuronate; S-6-Hydroxywarfarin; S-6-Hydroxywarfarin Glucuronate; Acetate; N-Acetyl-5-Aminosalicylic Acid; Acetyl 4-Aminobenzoylglycine; Acetyl 4-Aminobenzoylglycine Glucuronide; Acetoacetate; Acetaldehyde; N-acetyl-D-glucosamine; N-Acetylisoniazid; acetaminophen/ paracetamol; Acetaminophen Glucuronide; Acetaminophen glucuronide; Adenosine; Adenosylcobalamin; 2-Oxoglutarate; D-alanine; L-alanine; L-alanyl-L-aspartate; L-alanyl-L-glutamine; L-alanyl-L-glutamate; L-alanylglycine; L-alanyl-L-histidine; L-alanyl-L-leucine; L-alanyl-L-threonine; Allantoin; 4-Hydroxyalprazolam; 4-Hydroxyalprazolam Glucuronide; Alpha-Hydroxyalprazolam; Alpha-Hydroxyalprazolam Glucuronide; Desmethylalfentanil (AM14); Desmethylalfentanil Glucuronide (AM14 Glucuronide); AM1c (cyclosporine); AM1c-glucuronide (cyclosporine); N-(4-Hydroxyphenyl)Propanamide (AM5); N-(4-Hydroxyphenyl)Propanamide Glucuronide (AM5 Glucuronide); Desmethylnoralfentanil (AM6); Desmethylnoralfentanil Glucuronide (AM6 Glucuronide); Amiodarone; Carboxylamiodarone (M12); Carboxylamiodarone Glucuronide (M19); Amiodarone Glucuronide (M16); 4-Aminobenzoylglycine; 4-Aminobenzoylglycine Glucuronide; Oxidation Product Of M3 M6; Amantadine M6 Glucuronide; L-arabinose; Arbutin; L-arginine; L-asparagine; L-aspartate; atorvastatin-acid; atorvastatin-acyl-glucuronide / G2; atorvastatin-ether-glucuronide -G1; atorvastatin-lactone; atorvastatin-lactone-ether-glucuronide / G3; (Bis-(P-Hydroxyphenyl)-Pyridyl-2-Methane; Bis-(P-Hydroxy-Phenyl)-Pyridyl-2-Methane Glucuronide; BILR 355; BILR M10; BILR M12; BILR M14; BILR M15; BILR M16; BILR M7; Bosentan; Bosentan Glucuronide.

Boundary reactions, extracellular space, both ways: Biotin; Butyrate; butanesulfonate; benzoate; Benzoic Acid Glucuronide; Benzamide; calcium(2+); S-carboxy ibuprofen; S-carboxy ibuprofen glucuronide; Cob(I)alamin; Cob(II)alamin; Carbamazepine; Carbamazepine Glucuronide; Cadmium; CD6168; CD6168 Glucuronide; cellobiose; L-cysteinylglycine; Chloramphenicol; Chloramphenicol 3-Glucuronide; Choline; Cholate; Citrate; Chloride; Celecoxib; Carboxycelecoxib; Carboxycelecoxib Glucuronide; Celecoxib Glucuronide; Clopidogrel Carboxylic Acid; Clopidogrel Acyl-Beta-D-Glucuronide; Carbon dioxide; Co2+; L-Carnitine; cerivastatin-M1; cerivastatin-M23; cytosine; crotonobetaine; Cu2+; cerivastatin-M1-glucuronide; cerivastatin-M23-glucuronide; Cytidine; Deaminated Amiodarone (M5); Deaminated Amiodarone Glucuronide (M14); 2-deoxyadenosine; Diclofenac; Diclofenac Acyl Glucuronide; deoxycholic acid; Deoxycytidine; Di-N-Desethylamiodarone (DDEA); Di-N-Desethylamiodarone Glucuronide Conjugate (DDEA_Glc); Desmethylastemizole; Desmethylastemozole Glucuronide; Gemcitabine; 2,2-Difluorodeoxyuridine; glycochenodeoxycholate; Deoxyguanosine; 5,6-Dihydro-5-fluorouracil; Digoxin; Digoxin 16-Glucuronide; Deoxyinosine; Deleobuvir; Deleobuvir Glucuronide; Dimethylamine; Dimethyl sulfide; Dimethyl sulfoxide; 5-O-Desmethyl Donepezil; 6-O-Desmethyldonepezil; Donepezil Metabolite M11; Donepezil Metabolite M12; Donepezil Metabolite M13; Donepezil Metabolite M14; Donepezil Metabolite M9; Etravarine Dihydroxylated (M4, M5, M6); Etravarine Dihydroxylated Glucuronide; Dihydroxyvoriconazole; Dihydroxyvoriconazole Glucuronide; 2-deoxy-D-ribose; Deoxyuridine; Dextrorphan; Dextrorphan O-Glucuronide; Efavirenz; Efavirenz Glucuronide; Eltrombopag; Eltrombopag Glucuronide (M2); Eltrombopag M3 (Glucuronide Conjugate); Eltrombopag M4 (Glucuronide Conjugate); Estradiol c; 17beta-estradiol 3-glucosiduronic acid; Estriol c; 16-Glucuronide-estriol; Estrone cytosol; estrone 3-glucosiduronic acid; Ethanolamine; ethanesulfonate; Ethanol; Ezetimibe; Ezetimibe Glucuronide; formaldehyde; 5-Fluorocytosine; Fe2+; Fe3+; Ferrichrome; Folate; Formate; D-Fructose; D-Fructuronate; L-Fucose 1-phosphate; Fumarate; fluvastatin; fluvstatin-glucuronide; des-isopropyl-dihydro-fluvastatin-tetranor; des-isopropyl-dihydro-fluvastatin-tetranor-glucuronide; D-Glucose 6-phosphate; D-Galactose; D-Galactarate; D-Galactonate; galactitol; D-Galacturonate; D-Glucosamine; gamma-butyrobetaine; glycocholate; glucuronide-conjugate of 3-methoxy-acetaminophen; D-glucose; D-gluconate; D-glucarate(2-); D-glucuronate; L-glutamine; Galantamine; Galantamine Glucuronide; L-glutamate; Glycine; Glycyl-L-asparagine; Glycyl-L-aspartate; glycine betaine; Glycerol; Glycerol 3-phosphate; glycolate; Gly-Cys; Glycyl-L-glutamine; Glycyl-L-glutamate; Glycylleucine; Glycyl-L-methionine; Glycylphenylalanine; Glycylproline; Glycyl-L-tyrosine; Gemfibrozil; Gemfibrozil 1-O-Beta-Glucuronide; Gemfibrozil M1 (4-Ring Hydroxylated Metabolite); Gemfibrozil M2 (Benzyl Alcohol Metabolite); Gemfibrozil M3 (Benzoic Acid Metabolite).

Boundary reactions, extracellular space, both ways: M3 Glucuronide; M2 Glucuronide; M1 Glucuronide; Guanosine; glucuronide-thiomethyl-acetaminophen conjugate; proton; Hydrogen; Water; Hexadecanoate (n-C16:0); hexanesulfonate; Hg2+; L-histidine; Hesperetin; Hesperetin 3,7-Diglucuronide; Hesperetin 3-O-Glucuronide (Aglycone Of Hesperidin); Hesperetin 3-O-Sulfate; Hesperetin 3-O-Glucuronide 7-Sulfate; Hesperetin 7-O-Glucuronide (Aglycone Of Hesperidin); Hesperetin 7-O-Sulfate; Hesperetin 7-O-Glucuronide 3-Sulfate; Hypoxanthine; ibuprofen-S; ibuprofen acyl glucuronide; L-Idonate; L-isoleucine; Indomethacin; Indomethacin Glucuronide; indole-3-acetate; Indole; Inosine; Indinavir; Indanyl Glucuronide M1; Isethionic acid; Isoniazid; Isosorbide 5-Mononitrate; Isosorbide 5-Mononitrate 2-Beta-D-Glucuronide; potassium; Ketoprofen (2-(3-Benzoylphenyl)Propionic Acid); Ketoprofen Glucuronide; D-lactate; L-lactate; Lactulose; Lactose; L-leucine; Losartan-E3174/ losartan-M6; Losartan; Losartan-N1-glucuronide; Losartan-M4 (glucuronide derivative); Losartan-N2-glucuronide / Losartan-M7; L-lysine; L-malate; Maltose; Maltohexaose; maltotriose; D-Mannose; D-Mannose 6-phosphate; mannotriose (beta-1,4); Midazolam; Midazolam Glucuronide; Midazolam-Glucuronide; methanol; D-Methionine; L-methionine; L-methionyl-L-alanine; L-methionine-R-sulfoxide; L-Methionine Sulfoxide; magnesium; Misonidazole; Misonidazole Glucuronide; Mn2+; D-Mannitol; 3-(n-Morpholino)Propanesulfonic Acid; Menaquinone 7; Menaquinone 8; Morphine; Morphine 3-Glucuronide; Morphine 6-Glucuronide; methanesulfonate; Metronidazole; Metronidazole Beta-D-Glucuronide; Sodium; Nicotinate; Nicotinamide; Ammonium; NMN; Nitrite; Nitrate; Nisoldipine (M5); Nisoldipine (M5) Glucuronide; Norverapamil; Norverapamil Glucuronide; O2; octadecanoate (n-C18:0); O-Desmethylepigalantamine; O-Desmethylepigalantamine Glucuronide; O-Desmethylgalantamine; O-Desmethylgalantamine Glucuronide; Etravarine Monohydroxylated (M1, M2, M3); Etravarine Monohydroxylated Glucuronide (M7); P-Hydroxyphenobarbital; Phenobarbital O-Glucuronide; Ornithine; oxalate(2-); phenylacetate; Lead; p-Cresol; L-phenylalanine; Protoheme; p-hydroxyphenylpropionic acid; 3-(3-Hydroxyphenyl)Propionate Glucuronide; Phenacetin Glucuronide; hydrogenphosphate; Pimelate; (R)-Pantothenate; Propionate; Diphosphate; Phenylpropanoate; L-proline; Probenecid; Probenecid Acyl Beta-D-Glucuronide; Prontosil; Prontosil Glucuronide; Propranolol; Propranolol Glucuronide; Paroxetine Mi; Paroxetine Mii; Paroxetine Mii Glucuronide; Paroxetine Mi Glucuronide; Putrescine; pitavastatin; pitavastatin-glucuronide; pravastatin; pravastatin glucuronide; Pyridoxamine; Pyridoxal; Pyridoxine; R406; Lactam N-Glucuronide Of R406; R529; Glucuronide R529; R788 (Fostamatinib); Regorafenib; regorafenib-N-ß-glucuronide; Repaglinide; Repaglinide Acyl-Beta-D-Glucuronide; D-ribose; Riboflavin; L-Rhamnose; SKF 104557 (N-Despropyl Ropinirole); SKF 104557 Carbamyl Glucuronide.

Boundary reactions, extracellular space, both ways: SKF 96990; SKF 96990 Glucuronide; Hydroxy Ropinirole; SKF 89124 Glucuronide; rosuvastatin; rosuvastatin-glucuronide; Salicin; Sb-611855 (Intermediate Of M3); Sb_Y (Intermediate Of M4); D-glucitol; SCH 488128; SCH 57871; SCH 57871 Glucuronide; selenate; selenite; D-serine; L-serine; Nw 1689 (N-Dealkylated Safinamide); Nw 1689 Acyl Glucuronide; Sulfathiazole; Sulfathiazole Glucuronide; Siroheme; simvastatin-acyl-glucuronide; 2-Sulfamoylacetylphenol; 2-Sulfamoylacetylphenol Glucuronide; simvastatin dihydroxy acid form; SN-38; SN38 glucuronide; sulfate; Spermidine; Sulfinpyrazone; Sulfinpyrazone Glucuronide; Sulfinpyrazone Sulfone; Sulfinpyrazone Sulfone Glucuronide; Sitagliptin; Sitagliptin M3 (Ether Glucuronide Conjugate Of A Hydroxylated Derivative); Sitagliptin M4 (N-Carbomyl Glucuronide Conjugate); Stachyose; Succinate; Sucrose; sulfoacetate; D-Tagaturonate; N-(2-Methyl-3-Chlorophenyl)-Anthranilic Acid; Taurine; taurocholate; taurochenodeoxycholate; Taurodeoxycholic acid; Troglitazone; Troglitazone Glucuronide; 5,6,7,8-Tetrahydrofolate; Thiamin; L-threonine; thiomethyl-sulphoxide-conjugate-acetaminophen; Thymidine; Tolfenamic Acid; Tolfenamic Acid 1A; Tolfenamic Acid 1B; Tolfenamic Acid 1X; Tolfenamic Acid 2; Tolfenamic Acid 2A; Tolfenamic Acid 3; Tolfenamic Acid 4; N-(2-Hydroxymethyl-3-Chlorophenyl)-Anthranilic Acid; N-(2-Hydroxymethyl-3-Chloro-4-Hydroxyphenyl)-Anthranilic Acid; N-(2-Formyl-3-Chlorophenyl) Anthranilic Acid; N-(2-Methyl-3- Chloro-4-Hydroxyphenyl)-Anthranilic Acid; Tolfenamic Acid M4A; N-(2-Methyl-3-Chloro-5-Hydroxyphenyl)-Anthranilic Acid; Tolfenamic Acid M5A; Tolfenamic Acid M5B; N-(2-Carboxy-3-Chlorophenyl)-Anthranilic Acid; N-(2-Methyl-3-Chloro-4-Metoxyphenyl)-Anthranilic Acid; Telmisartan; Telmisartan Glucuronide; trimethylamine; thiomethyl-conjugate-acetaminophen; Trimethylamine N-oxide; Tolcapone; Tolcapone N-Acetyl Amino Metabolite; Tolcapone N-Acetyl Amino Glucuronide; Tolcapone Amine Derivative; Tolcapone Amine Glucuronide; Tolcapone 3-Beta-D-Glucuronide; Tempol 1-O-Glucuronide And 4-O-Glucoside; Tempol 4-O-Glucoside; Tempol 4-O-Glucuronide; Tempol Hydroxylamine; Trehalose; L-tryptophan; thiomethyl-sulphoxide-acetaminophen-glucuronide; thiosulfate(2-); tetradecanoate (n-C14:0); L-tyrosine; uracil; Uridine; L-valine; Xanthine; xanthosine; aldehydo-D-xylose; Zinc.

Genes: WP_000059111.1, A15S_RS14435, A15S_RS13910, A15S_RS22195, WP_001281253.1, A15S_RS05560, A15S_RS08250, WP_001304419.1, A15S_RS04375, A15S_RS17875, A15S_RS14440, A15S_RS17960, A15S_RS17680, WP_000844628.1, WP_000918851.1, WP_001298010.1, A15S_RS14450, A15S_RS21400, A15S_RS09690, A15S_RS07600, A15S_RS00340, A15S_RS12470, WP_000290834.1, WP_000126681.1, A15S_RS13215, A15S_RS16475, A15S_RS05610, A15S_RS09670, A15S_RS17245, A15S_RS11470, A15S_RS16525, A15S_RS14865, A15S_RS01615, A15S_RS06455, A15S_RS16550, A15S_RS16185, A15S_RS16515, A15S_RS10505, A15S_RS02700, A15S_RS16545, A15S_RS16575, A15S_RS16570, A15S_RS20300, A15S_RS12925, A15S_RS17685, A15S_RS16960, A15S_RS02690, A15S_RS16480, A15S_RS09030, A15S_RS16585, A15S_RS16490, A15S_RS16505, A15S_RS17140, A15S_RS14870, A15S_RS16540, A15S_RS16535, A15S_RS16510, A15S_RS21450, A15S_RS17145, A15S_RS16530, A15S_RS16520, A15S_RS19095, A15S_RS12085, A15S_RS16595, A15S_RS02685, A15S_RS16500, A15S_RS16600, A15S_RS16560, A15S_RS09765, A15S_RS16590, A15S_RS16565, A15S_RS16375, A15S_RS16485, A15S_RS16495, A15S_RS02680, A15S_RS16555, A15S_RS11480, A15S_RS15235, A15S_RS10515, A15S_RS15230, A15S_RS20055, A15S_RS16370, A15S_RS01975, A15S_RS07590, A15S_RS02695, A15S_RS13210, A15S_RS09025, A15S_RS07995, A15S_RS06290, A15S_RS14430, A15S_RS11190, A15S_RS22760, A15S_RS12930, A15S_RS16645, WP_000004425.1, A15S_RS20720, A15S_RS11465, A15S_RS20315, A15S_RS12920, A15S_RS16955, A15S_RS03080, A15S_RS16610, A15S_RS12910, A15S_RS20485, A15S_RS12915, WP_000437380.1, A15S_RS17675, A15S_RS20310, A15S_RS21760, A15S_RS17730, A15S_RS16605, WP_001617290.1, A15S_RS17225, A15S_RS14425, WP_000239730.1

Subsystem: Exchange/demand reaction